One subsystem of SRR9275185.asm1 (Gibbons-Lab/2021_microbiome_course_data), a genome-scale metabolic model of an organism or community that the file does not name: 4 reactions and 2 genes.
The model file names no subsystems; reactions are grouped by the subsystem or pathway that their identifiers have in BiGG, VMH, KEGG or MetaCyc, so a group may be only a fragment of its pathway.

1. 4 amino 5 hydroxymethyl 2 methylpyrimidine synthetase
   5-amino-1-(5-phospho-D-ribosyl)imidazole + 2 H+ → 4-Amino-5-hydroxymethyl-2-methylpyrimidine + Glycolaldehyde + Phosphate  (cytosol)
   Genes: k141_24_145

2. Thiamin phosphatase, EC 3.1.3.2
   H2O + Thiamin monophosphate → Phosphate + Thiamin  (cytosol)

3. Thiaminase, EC 3.5.99.2
   H2O + Thiamin → 4-Amino-5-hydroxymethyl-2-methylpyrimidine + 4-Methyl-5-(2-hydroxyethyl)-thiazole + H+  (cytosol)

4. Thiazole synthesis from xylulose
   L-Cysteine + 1-deoxy-D-xylulose + Oxidized ferredoxin + L-Tyrosine → 4-Hydroxy-benzyl alcohol + 4-Methyl-5-(2-hydroxyethyl)-thiazole + CO2 + Reduced ferredoxin + H2O + 2 H+ + Ammonium + Pyruvate  (cytosol)
   Genes: k141_39_97

Subsystem: Thiamine metabolism